Staphylococcus_epidermidis (RamanLab/Metabolic-Modelling-of-the-ISS-Microbiome): Thiamine metabolism
Organism: Staphylococcus epidermidis
7 reactions and 7 genes.
The model file names no subsystems; reactions are grouped by the subsystem or pathway that their identifiers have in BiGG, VMH, KEGG or MetaCyc, so a group may be only a fragment of its pathway.

reaction | equation | compartment | EC | gene rule | PMID
rxn07295_c0: glycine oxidase | Glycine -> 3 H+ + Iminoglycine | cytosol | 1.4.3.19 | SE2058 | -
rxn00440_c0: ATP:thiamine diphosphotransferase | ATP + Thiamin <-> AMP + TPP + H+ | cytosol | 2.7.6.2 | SE0898 | -
rxn01537_c0: Thiamin hydrolase | H2O + Thiamin -> H+ + Toxopyrimidine + 4-Methyl-5--2-hydroxyethyl-thiazole | cytosol | 3.5.99.2 | SE1693 | -
rxn02484_c0: ATP:4-amino-5-hydroxymethyl-2-methylpyrimidine 5-phosphotransferase | ATP + Toxopyrimidine <-> ADP + H+ + 4-Amino-5-phosphomethyl-2-methylpyrimidine | cytosol | 2.7.1.49 | SE1692 | -
rxn03108_c0: ATP:4-amino-2-methyl-5-phosphomethylpyrimidine phosphotransferase | ATP + H+ + 4-Amino-5-phosphomethyl-2-methylpyrimidine <-> ADP + 4-Amino-2-methyl-5-diphosphomethylpyrimidine | cytosol | 2.7.4.7 | SE1692 | -
rxn02305_c0: 2-methyl-4-amino-5-hydroxymethylpyrimidine-diphosphate:4-methyl-5-(2-phosphoethyl)-thiazole 2-methyl-4-aminopyridine-5-methenyltransferase | 4-Methyl-5--2-phosphoethyl-thiazole + 4-Amino-2-methyl-5-diphosphomethylpyrimidine <-> PPi + Thiamine phosphate | cytosol | 2.5.1.3 | SE2057 and SE1690 | -
rxn03075_c0: ATP:4-methyl-5-(2-hydroxyethyl)-thiazole 2-phosphotransferase | ATP + 4-Methyl-5--2-hydroxyethyl-thiazole <-> ADP + H+ + 4-Methyl-5--2-phosphoethyl-thiazole | cytosol | 2.7.1.50 | SE1691 | -

Genes: SE2057, SE1690, SE1692, SE2058, SE0898, SE1693, SE1691